Reactions with no subsystem in Shewanella piezotolerans (strain WP3 / JCM 13877) (part 4 of 6)
Subsystem of Path2Models BMID000000140839, a genome-scale metabolic model of Shewanella piezotolerans (strain WP3 / JCM 13877). It holds 863 reactions and 671 genes.

reaction | equation | compartment | EC | gene rule | PMID
MNXR49860_i | H(+) + S-adenosyl-L-homocysteine + 5'-deoxyadenosine + L-methionine zwitterion + an unsulfurated sulfur acceptor + 2-methylthio-N-6-isopentyl adenosine-37 tRNA ⇌ 2 S-adenosyl-L-methionine + N-6-isopentyl adenosine-37 tRNA + S-sulfanyl-[acceptor] | intracellular | 2.8.1.- | MetaCyc_GH6V_3799_MONOMER | -
MNXR49040_i | H(+) + biotin + 2 5'-deoxyadenosine + 2 L-methionine zwitterion + an unsulfurated sulfur acceptor ⇌ dethiobiotin(1-) + 2 S-adenosyl-L-methionine + S-sulfanyl-[acceptor] | intracellular | 2.8.1.6 | MetaCyc_GH6V_2870_MONOMER | -
MNXR9218_i | 2 H(+) + S-adenosyl-L-homocysteine + cobalt-precorrin-6A ⇌ S-adenosyl-L-methionine + cobalt-precorrin-5B | intracellular | 2.1.1.195 | - | -
MNXR9226_i | H2O + cobalt-precorrin-5A ⇌ H(+) + cobalt-precorrin-5B + acetaldehyde | intracellular | 3.7.1.12 | - | -
MNXR8202_i: fluoroacetaldehyde:L-threonine aldehydetransferase | 4-fluoro-L-threonine zwitterion + acetaldehyde ⇌ L-threonine zwitterion + fluoroacetaldehyde | intracellular | 2.2.1.8 | - | -
MNXR21689_i | fluoroacetaldehyde + glycerone phosphate ⇌ 5-fluoro-5-deoxy-d-ribulose-1-phosphate | intracellular | - | - | -
MNXR21688_i | 5-fluoro-5-deoxy-D-ribose-1-phosphate ⇌ 5-fluoro-5-deoxy-d-ribulose-1-phosphate | intracellular | 5.3.1.- | - | -
MNXR37817_i | S-adenosyl-L-homocysteine + cobalt-precorrin-5A ⇌ S-adenosyl-L-methionine + cobalt-precorrin-4 | intracellular | 2.1.1.133 | MetaCyc_GH6V_3947_MONOMER | -
MNXR37816_i | H(+) + S-adenosyl-L-methionine + cobalt-precorrin-3 ⇌ S-adenosyl-L-homocysteine + cobalt-precorrin-4 | intracellular | 2.1.1.131 | - | -
MNXR37815_i | H(+) + S-adenosyl-L-homocysteine + cobalt-precorrin-3 ⇌ S-adenosyl-L-methionine + cobalt-precorrin-2 | intracellular | 2.1.1.151 | - | -
MNXR56999_i | H(+) + a 2'-O-methylguanosine18 in tRNA + S-adenosyl-L-homocysteine ⇌ S-adenosyl-L-methionine + a guanosine18 in tRNA | intracellular | 2.1.1.34 | MetaCyc_GH6V_311_MONOMER | -
MNXR49917_i | S-adenosyl-L-methionine + a reduced flavodoxin + a [formate C acetyltransferase]-glycine ⇌ a [formate C acetyltransferase]-glycin -2-yl radical + a flavodoxin semiquinone + 5'-deoxyadenosine + L-methionine zwitterion | intracellular | 1.97.1.4 | MetaCyc_GH6V_216_MONOMER or MetaCyc_GH6V_1891_MONOMER or MetaCyc_GH6V_3086_MONOMER | -
MNXR63596_i | thioredoxin + a protein-L-methionine-(S)-S-oxide ⇌ thioredoxin disulfide + H2O + L-methionine zwitterion | intracellular | 1.8.4.11 | MetaCyc_GH6V_2556_MONOMER or MetaCyc_GH6V_2991_MONOMER | -
MNXR61744_i | H2O + a protein with N-terminal methionine ⇌ L-methionine zwitterion + a peptide | intracellular | 3.4.11.18 | MetaCyc_GH6V_3431_MONOMER | -
MNXR61742_i | protein polypeptide chain ⇌ a peptide | intracellular | 3.4.11.15, 3.4.11.20, 3.4.11.21, 3.4.11.3, 3.4.11.6, 3.4.18.1, 3.4.21.-, 3.4.21.1, 3.4.21.10, 3.4.21.100, 3.4.21.102, 3.4.21.103, 3.4.21.106, 3.4.21.107, 3.4.21.108, 3.4.21.109, 3.4.21.112, 3.4.21.117, 3.4.21.118, 3.4.21.12, 3.4.21.19, 3.4.21.2, 3.4.21.20, 3.4.21.25, 3.4.21.26, 3.4.21.3, 3.4.21.34, 3.4.21.35, 3.4.21.36, 3.4.21.37, 3.4.21.39, 3.4.21.4, 3.4.21.48, 3.4.21.49, 3.4.21.50, 3.4.21.53, 3.4.21.57, 3.4.21.59, 3.4.21.61, 3.4.21.62, 3.4.21.63, 3.4.21.64, 3.4.21.65, 3.4.21.66, 3.4.21.67, 3.4.21.70, 3.4.21.71, 3.4.21.76, 3.4.21.78, 3.4.21.79, 3.4.21.80, 3.4.21.81, 3.4.21.82, 3.4.21.90, 3.4.21.91, 3.4.21.92, 3.4.21.93, 3.4.21.94, 3.4.21.96, 3.4.21.97, 3.4.21.99, 3.4.22.1, 3.4.22.10, 3.4.22.15, 3.4.22.16, 3.4.22.2, 3.4.22.25, 3.4.22.27, 3.4.22.3, 3.4.22.30, 3.4.22.31, 3.4.22.32, 3.4.22.33, 3.4.22.34, 3.4.22.35, 3.4.22.37, 3.4.22.38, 3.4.22.39, 3.4.22.41, 3.4.22.42, 3.4.22.43, 3.4.22.44, 3.4.22.46, 3.4.22.47, 3.4.22.48, 3.4.22.50, 3.4.22.51, 3.4.22.52, 3.4.22.6, 3.4.22.67, 3.4.22.7, 3.4.22.8, 3.4.23.1, 3.4.23.12, 3.4.23.16, 3.4.23.18, 3.4.23.19, 3.4.23.2, 3.4.23.20, 3.4.23.21, 3.4.23.22, 3.4.23.23, 3.4.23.24, 3.4.23.25, 3.4.23.26, 3.4.23.28, 3.4.23.29, 3.4.23.3, 3.4.23.30, 3.4.23.31, 3.4.23.32, 3.4.23.34, 3.4.23.40, 3.4.23.41, 3.4.23.42, 3.4.23.44, 3.4.23.47, 3.4.23.49, 3.4.23.5, 3.4.24.1, 3.4.24.11, 3.4.24.12, 3.4.24.15, 3.4.24.17, 3.4.24.18, 3.4.24.20, 3.4.24.21, 3.4.24.22, 3.4.24.23, 3.4.24.24, 3.4.24.25, 3.4.24.26, 3.4.24.27, 3.4.24.28, 3.4.24.29, 3.4.24.30, 3.4.24.31, 3.4.24.33, 3.4.24.34, 3.4.24.35, 3.4.24.36, 3.4.24.37, 3.4.24.38, 3.4.24.39, 3.4.24.40, 3.4.24.41, 3.4.24.42, 3.4.24.43, 3.4.24.44, 3.4.24.45, 3.4.24.46, 3.4.24.47, 3.4.24.48, 3.4.24.49, 3.4.24.50, 3.4.24.51, 3.4.24.52, 3.4.24.53, 3.4.24.54, 3.4.24.6, 3.4.24.60, 3.4.24.61, 3.4.24.62, 3.4.24.63, 3.4.24.65, 3.4.24.66, 3.4.24.67, 3.4.24.69, 3.4.24.72, 3.4.24.73, 3.4.24.74, 3.4.24.78, 3.4.24.81, 3.4.24.83, 3.4.24.85, 3.4.25.1, 5.3.4.1 | MetaCyc_GH6V_4346_MONOMER or MetaCyc_GH6V_686_MONOMER or MetaCyc_GH6V_1770_MONOMER or MetaCyc_GH6V_1873_MONOMER or MetaCyc_GH6V_1815_MONOMER or MetaCyc_GH6V_3181_MONOMER or MetaCyc_GH6V_3182_MONOMER or MetaCyc_GH6V_3830_MONOMER or MetaCyc_GH6V_3180_MONOMER or MetaCyc_GH6V_2504_MONOMER or MetaCyc_GH6V_4104_MONOMER | -
MNXR61806_i | H2O + peptidoglycan ⇌ N-acetylmuramate + a peptide | intracellular | 3.4.24.32, 3.5.1.28 | MetaCyc_GH6V_759_MONOMER | -
MNXR61741_i | H2O + protein polypeptide chain ⇌ an L-amino acid + a peptide | intracellular | 3.4.11.-, 3.4.11.13, 3.4.11.22, 3.4.11.23 | MetaCyc_GH6V_1927_MONOMER or MetaCyc_GH6V_2467_MONOMER or MetaCyc_GH6V_4251_MONOMER | -
MNXR61739_i | H2O + a peptide ⇌ an L-amino acid + a peptide | intracellular | 3.4.11.1, 3.4.11.14, 3.4.11.16, 3.4.11.9, 3.4.16.5, 3.4.17.1, 3.4.17.18, 3.4.17.19 | MetaCyc_GH6V_1927_MONOMER or MetaCyc_GH6V_2467_MONOMER or MetaCyc_GH6V_3275_MONOMER or MetaCyc_GH6V_4094_MONOMER or MetaCyc_GH6V_4088_MONOMER or MetaCyc_GH6V_4079_MONOMER | -
MNXR36926_i | L-proline + an L-amino acid ⇌ a dipeptide with proline at carboxy terminal + H2O | intracellular | 3.4.13.9 | MetaCyc_GH6V_47_MONOMER or MetaCyc_GH6V_4073_MONOMER | -
MNXR61746_i | H2O + tripeptide ⇌ an L-amino acid + dipeptide | intracellular | 3.4.11.4 | MetaCyc_GH6V_3496_MONOMER | -
MNXR61958_i | 5-L-glutamyl amino acid + a peptide ⇌ a (5-L-glutamyl)-L-peptide + an L-amino acid | intracellular | 2.3.2.2 | MetaCyc_GH6V_2815_MONOMER | -
MNXR61754_i | H2O + protein polypeptide chain ⇌ a peptide + dipeptide | intracellular | 3.4.14.11 | MetaCyc_GH6V_4217_MONOMER | -
MNXR49443_i | dipeptide ⇌ a small peptide | intracellular | - | MetaCyc_GH6V_135_MONOMER or MetaCyc_GH6V_152_MONOMER | -
MNXR61752_i | dipeptide ⇌ a peptide | intracellular | 3.4.14.1 | MetaCyc_GH6V_135_MONOMER or MetaCyc_GH6V_152_MONOMER | -
MNXR61856_i | 2 H(+) + an N-acylated amino acid + a peptide ⇌ an N-acylated peptide + H2O | intracellular | 3.4.19.1 | MetaCyc_GH6V_135_MONOMER or MetaCyc_GH6V_152_MONOMER | -
MNXR61756_i | H2O + oligopeptide ⇌ a peptide + dipeptide | intracellular | 3.4.14.2, 3.4.14.4, 3.4.15.1, 3.4.15.4, 3.4.15.5 | MetaCyc_GH6V_1376_MONOMER or MetaCyc_GH6V_2227_MONOMER or MetaCyc_GH6V_4773_MONOMER or MetaCyc_GH6V_2335_MONOMER or MetaCyc_GH6V_3380_MONOMER | -
MNXR61808_i | polypeptide ⇌ a peptide | intracellular | 3.4.24.56 | MetaCyc_GH6V_3058_MONOMER | -
MNXR61805_i | a peptide ⇌ a collagen | intracellular | 3.4.24.3, 3.4.24.7 | MetaCyc_GH6V_61_MONOMER or MetaCyc_GH6V_835_MONOMER or MetaCyc_GH6V_922_MONOMER or MetaCyc_GH6V_1223_MONOMER or MetaCyc_GH6V_1436_MONOMER or MetaCyc_GH6V_1437_MONOMER or MetaCyc_GH6V_2471_MONOMER or MetaCyc_GH6V_3208_MONOMER or MetaCyc_GH6V_3270_MONOMER or MetaCyc_GH6V_4732_MONOMER or MetaCyc_GH6V_3563_MONOMER or MetaCyc_GH6V_4149_MONOMER | -
MNXR61801_i | a cleaved type IV prepillin + a peptide ⇌ a type IV prepillin | intracellular | 3.4.23.43 | MetaCyc_GH6V_4615_MONOMER | -
MNXR61813_i | big endothelin ⇌ endothelin 1 + a peptide | intracellular | 3.4.24.71 | MetaCyc_GH6V_3760_MONOMER | -
MNXR61807_i | H2O + protein polypeptide chain ⇌ a peptide | intracellular | 3.4.24.-, 3.4.24.55, 3.4.24.76, 3.4.24.77 | MetaCyc_GH6V_1873_MONOMER | -
MNXR61783_i | oligopeptide ⇌ a peptide | intracellular | 3.4.21.83, 3.4.24.16, 3.4.24.70 | MetaCyc_GH6V_1873_MONOMER or MetaCyc_GH6V_169_MONOMER | -
MNXR61786_i | H2O + a peptide with a leader sequence ⇌ a leader sequence + a peptide | intracellular | 3.4.21.89 | MetaCyc_GH6V_4834_MONOMER or MetaCyc_GH6V_3679_MONOMER or MetaCyc_GH6V_4490_MONOMER | -
MNXR61809_i | H2O + a O-sialoglycoprotein ⇌ a peptide | intracellular | 3.4.24.57 | MetaCyc_GH6V_1074_MONOMER | -
MNXR7457_i: 2'-Deoxyribonucleoside diphosphate:oxidized-thioredoxin 2'-oxidoreductase | thioredoxin + ribonucleoside diphosphate ⇌ thioredoxin disulfide + H2O + 2'-deoxyribonucleoside diphosphate | intracellular | 1.17.4.1 | MetaCyc_GH6V_2427_MONOMER or MetaCyc_GH6V_2428_MONOMER | -
MNXR49698_i | S-adenosyl-L-homocysteine + a methylated methyl acceptor ⇌ S-adenosyl-L-methionine + a demethylated methyl acceptor | intracellular | 2.1.1.- | - | -
MNXR19361_i | H(+) + S-adenosyl-L-homocysteine + a protein L-β-isoaspartate α-methyl ester ⇌ S-adenosyl-L-methionine + a [protein]-L-β-isoaspartate | intracellular | 2.1.1.77 | MetaCyc_GH6V_1311_MONOMER | -
MNXR19359_i: R02961 | H(+) + DNA-6-Methyl-Amino-Purines + S-adenosyl-L-homocysteine ⇌ DNA-Adenines + S-adenosyl-L-methionine | intracellular | 2.1.1.72 | MetaCyc_GH6V_3784_MONOMER or MetaCyc_GH6V_2014_MONOMER or MetaCyc_GH6V_3055_MONOMER | -
MNXR57390_i | H(+) + 5-methylcytosine967 in 16S rRNA + S-adenosyl-L-homocysteine ⇌ cytosine967 in 16S rRNA + S-adenosyl-L-methionine | intracellular | 2.1.1.176 | MetaCyc_GH6V_55_MONOMER | -
MNXR61481_i | H(+) + S-adenosyl-L-homocysteine + a DNA-N4-methylcytosine ⇌ DNA-Cytosines + S-adenosyl-L-methionine | intracellular | 2.1.1.113 | MetaCyc_GH6V_3784_MONOMER | -
MNXR36762_i | H(+) + 5-methoxy-2-methyl-3-octaprenylhydroquinone + S-adenosyl-L-homocysteine ⇌ S-adenosyl-L-methionine + 6-methoxy-2-octaprenylhydroquinone | intracellular | 2.1.1.201 | MetaCyc_GH6V_441_MONOMER | -
MNXR36761_i | H2O + NADP(+) + 6-methoxy-2-octaprenylhydroquinone ⇌ H(+) + 2-methoxy-6-(all-trans-octaprenyl)phenol + dioxygen + NADPH | intracellular | 1.14.13.- | MetaCyc_GH6V_878_MONOMER | -
MNXR22215_i | 2 Fe(2+) + 2 dioxygen ⇌ 2 Fe(3+) + 2 superoxide | intracellular | - | - | -
MNXR62621_i | H(+) + Fe(2+) + hydrogen peroxide ⇌ Fe(3+) + H2O + hydroxyl | intracellular | - | - | -
MNXR62372_i | H(+) + 8-oxo-dGTP ⇌ dGTP(3-) + hydroxyl | intracellular | - | - | -
MNXR62371_i | H(+) + 8-oxo-GTP ⇌ GTP + hydroxyl | intracellular | - | - | -
MNXR24366_i | H2O + dGTP(3-) + an oxidized flavodoxin ⇌ a reduced flavodoxin + GTP | intracellular | - | - | -
MNXR24363_i | H2O + dCTP(3-) + an oxidized flavodoxin ⇌ a reduced flavodoxin + CTP(3-) | intracellular | - | - | -
MNXR24364_i | H2O + an oxidized flavodoxin + dUTP(3-) ⇌ UTP (3-) + a reduced flavodoxin | intracellular | - | - | -
MNXR24365_i | H2O + dATP + an oxidized flavodoxin ⇌ ATP + a reduced flavodoxin | intracellular | - | - | -
RXN-13837 | 7-oxoheptanoyl-[acyl-carrier-protein]: + an oxidized flavodoxin + H2O ⇌ a pimelyl-[acp] + a reduced flavodoxin + H(+) | intracellular | - | - | -
RXN-13834 | acyl-[acyl-carrier protein] + 2 a reduced flavodoxin + 3 dioxygen ⇌ a pimelyl-[acp] + an n-alkanal + 2 an oxidized flavodoxin + 3 H2O + H(+) | intracellular | - | - | -
MNXR37414_i | H(+) + a pimelyl-[acp] + L-alanine zwitterion ⇌ 8-amino-7-oxononanoic acid zwitterion + CO(2) + holo-[acyl-carrier protein] | intracellular | 2.3.1.47 | MetaCyc_GH6V_2869_MONOMER | -
MNXR20554_i | (S)-3-methyl-2-oxovalerate + an [apo BCAA dehydrogenase E2 protein] N6-lipoyl-L-lysine ⇌ [lipoamide acyltransferase] N6-S-[2-methylbutanoyl]dihydrolipoyl-L-lysine + CO(2) | intracellular | 1.2.4.4 | MetaCyc_GH6V_2554_MONOMER | -
MNXR37192_i | 2-methylbutanoyl-CoA + an [apo BCAA dehydrogenase E2 protein] N6-dihydrolipoyl-L-lysine ⇌ [lipoamide acyltransferase] N6-S-[2-methylbutanoyl]dihydrolipoyl-L-lysine + CoA | intracellular | 2.3.1.168 | - | -
MNXR61463_i | H(+) + 3-methyl-2-oxobutanoate + an [apo BCAA dehydrogenase E2 protein] N6-lipoyl-L-lysine ⇌ an [apo BCAA dehydrogenase E2 protein] N6-S-[2-methylpropanoyl]dihydrolipoyl-L-lysine + CO(2) | intracellular | 1.2.4.4 | MetaCyc_GH6V_2554_MONOMER | -
MNXR19382_i | isobutyryl-CoA + an [apo BCAA dehydrogenase E2 protein] N6-dihydrolipoyl-L-lysine ⇌ an [apo BCAA dehydrogenase E2 protein] N6-S-[2-methylpropanoyl]dihydrolipoyl-L-lysine + CoA | intracellular | 2.3.1.168 | - | -
MNXR61998_i | H(+) + 4-methyl-2-oxopentanoate + an [apo BCAA dehydrogenase E2 protein] N6-lipoyl-L-lysine ⇌ a [apo BCAA dehydrogenase E2 protein] N6-S-[3-methylbutanoyl]dihydrolipoyl-L-lysine + CO(2) | intracellular | 1.2.4.4 | MetaCyc_GH6V_2554_MONOMER | -
MNXR62231_i | 2-Hydroxymuconate semialdehyde + CO(2) ⇌ H(+) + H(+) + 2-hydroxy-5-carboxymuconate-6-semialdehyde | intracellular | - | - | -
MNXR21085_i | H(+) + 2-hydroxy-5-carboxymuconate-6-semialdehyde ⇌ 3,4-dihydroxybenzoate + dioxygen | intracellular | - | - | -
MNXR22261_i | H(+) + 2-iminoacetate + hydrogen peroxide ⇌ glycine + dioxygen | intracellular | 1.4.3.19 | - | -
MNXR63160_i | H2O + 4-hydroxy-2-nonenal-[Cys-Gly] conjugate ⇌ glycine + 4-hydroxy-2-nonenal-[L-Cys] conjugate | intracellular | 3.4.11.2 | MetaCyc_GH6V_842_MONOMER or MetaCyc_GH6V_2758_MONOMER | -
MNXR36124_i | S-alkyl-L-cysteine + glycine ⇌ a [Cys-Gly]-S-conjugate + H2O | intracellular | 3.4.11.2 | MetaCyc_GH6V_842_MONOMER or MetaCyc_GH6V_2758_MONOMER | -
MNXR20389_i | glycine + a [glycine-cleavage complex H protein] N6-lipoyl-L-lysine ⇌ a [glycine-cleavage complex H protein] N6-aminomethyldihydrolipoyl-L-lysine + CO(2) | intracellular | 1.4.4.2 | MetaCyc_GH6V_2370_MONOMER or MetaCyc_GH6V_882_MONOMER | -
MNXR24112_i | H(+) + pyruvate + a [pyruvate dehydrogenase E2 protein] N6-lipoyl-L-lysine ⇌ CO(2) + a [pyruvate dehydrogenase E2 protein] N6-S-acetyldihydrolipoyl-L-lysine | intracellular | 1.2.4.1 | MetaCyc_GH6V_584_MONOMER or MetaCyc_GH6V_2553_MONOMER or MetaCyc_GH6V_4604_MONOMER | -
MNXR62612_i | Thiamine diphosphate + a [pyruvate dehydrogenase E2 protein] N6-S-acetyldihydrolipoyl-L-lysine ⇌ a [pyruvate dehydrogenase E2 protein] N6-lipoyl-L-lysine + 2-Hydroxyethyl-ThPP | intracellular | - | MetaCyc_GH6V_584_MONOMER or MetaCyc_GH6V_2553_MONOMER or MetaCyc_GH6V_4604_MONOMER | -
MNXR24110_i | H(+) + NADH(2-) + a [pyruvate dehydrogenase E2 protein] N6-lipoyl-L-lysine ⇌ a [pyruvate dehydrogenase E2 protein] N6-dihydrolipoyl-L-lysine + NAD(+) | intracellular | 1.8.1.4 | - | -
MNXR24111_i | CoA + a [pyruvate dehydrogenase E2 protein] N6-S-acetyldihydrolipoyl-L-lysine ⇌ a [pyruvate dehydrogenase E2 protein] N6-dihydrolipoyl-L-lysine + acetyl-CoA(4-) | intracellular | 2.3.1.12 | MetaCyc_GH6V_2552_MONOMER or MetaCyc_GH6V_4602_MONOMER | -
MNXR63875_i | a biotinylated [BCCP dimer] + malonyl-CoA ⇌ a carboxylated-biotinylated [BCCP dimer] + acetyl-CoA(4-) | intracellular | 6.4.1.2 | - | -
MNXR20175_i | H(+) + a carboxylated-biotinylated [BCCP dimer] + ADP + phosphate ⇌ ATP + bicarbonate + a biotinylated [BCCP dimer] | intracellular | 6.3.4.14 | MetaCyc_GH6V_3359_MONOMER | -
MNXR6776_i | oxaloacetate + phosphate ⇌ bicarbonate + phosphoenolpyruvate | intracellular | 4.1.1.31 | MetaCyc_GH6V_1998_MONOMER | -
MNXR1067_i: R07641 | 2 H(+) + carbamoyl phosphate(2-) + 2 ADP + phosphate ⇌ NH4(+) + 2 ATP + bicarbonate | intracellular | 6.3.4.16, 6.3.5.5 | MetaCyc_GH6V_1158_MONOMER | -
MNXR62080_i | H(+) + ADP + phosphate + (S)-methylmalonyl-CoA ⇌ ATP + bicarbonate + propanoyl-CoA | intracellular | 6.4.1.3 | MetaCyc_GH6V_3357_MONOMER | -
MNXR61852_i | H(+) + ADP + phosphate + malonyl-CoA ⇌ acetyl-CoA(4-) + ATP + bicarbonate | intracellular | 6.4.1.2 | MetaCyc_GH6V_4480_MONOMER | -
MNXR61460_i | H(+) + NADH(2-) + bicarbonate + propanoyl-CoA ⇌ CoA + H2O + 2-methyl-3-oxopropanoate + NAD(+) | intracellular | 1.2.1.27 | MetaCyc_GH6V_3302_MONOMER | -
MNXR22918_i | H(+) + NADH(2-) + an [apo BCAA dehydrogenase E2 protein] N6-lipoyl-L-lysine ⇌ an [apo BCAA dehydrogenase E2 protein] N6-dihydrolipoyl-L-lysine + NAD(+) | intracellular | 1.8.1.4 | - | -
MNXR22917_i | H(+) + NADH(2-) + a [2-oxoglutarate dehydrogenase E2 protein] N6-lipoyl-L-lysine ⇌ a [2-oxoglutarate dehydrogenase E2 protein] N6-dihydrolipoyl-L-lysine + NAD(+) | intracellular | 1.8.1.4 | - | -
MNXR63852_i | H(+) + a [2-oxoglutarate dehydrogenase E2 protein] N6-dihydrolipoyl-L-lysine + succinyl-CoA ⇌ CoA + a [2-oxoglutarate dehydrogenase E2 protein] N6-S-succinyldihydrolipoyl-L-lysine | intracellular | 2.3.1.61 | MetaCyc_GH6V_2889_MONOMER | -
MNXR19607_i | 2 H(+) + a [2-oxoglutarate dehydrogenase E2 protein] N6-lipoyl-L-lysine + 2-oxoglutarate ⇌ a [2-oxoglutarate dehydrogenase E2 protein] N6-S-succinyldihydrolipoyl-L-lysine + CO(2) | intracellular | 1.2.4.2 | MetaCyc_GH6V_2890_MONOMER | -
MNXR57340_i: formate:acceptor oxidoreductase | H(+) + formate + an oxidized electron acceptor ⇌ CO(2) + AH2 | intracellular | 1.1.99.33 | MetaCyc_GH6V_2086_MONOMER or MetaCyc_GH6V_4884_MONOMER | -
MNXR56711_i: AMP,sulfite:acceptor oxidoreductase (adenosine-5'-phosphosulfate-forming) | 2 H(+) + AMP + HSO(3)(-) + an oxidized electron acceptor ⇌ AH2 + adenosine 5'-phosphosulfate | intracellular | 1.8.99.2 | MetaCyc_GH6V_2350_MONOMER | -
MNXR62055_i | H2O + 3-demethylubiquinol-8 + an oxidized electron acceptor ⇌ 5-methoxy-2-methyl-3-octaprenylhydroquinone + AH2 + dioxygen | intracellular | 1.14.-.- | MetaCyc_GH6V_3797_MONOMER | -
MNXR62088_i | (O(3)S.S.SO(3))(2-) + AH2 + HSO(3)(-) ⇌ trioxidosulfanidosulfate(1-) + 2 HSO(3)(-) + an oxidized electron acceptor | intracellular | - | - | -
MNXR63511_i | tetrathionate(2-) + AH2 ⇌ 2 trioxidosulfanidosulfate(1-) + an oxidized electron acceptor | intracellular | 1.97.1.- | MetaCyc_GH6V_2092_MONOMER | -
MNXR61909_i | crotonobetainyl-CoA + AH2 ⇌ gamma-butyrobetainyl-CoA + an oxidized electron acceptor | intracellular | 1.3.99.- | MetaCyc_GH6V_4784_MONOMER | -
MNXR63868_i | 4-(trimethylammonio)butanoate + L-carnitinyl-CoA ⇌ (R)-carnitine + gamma-butyrobetainyl-CoA | intracellular | 2.8.3.- | MetaCyc_GH6V_4783_MONOMER | -
MNXR62007_i | diphosphate(3-) + AMP + L-carnitinyl-CoA ⇌ CoA + (R)-carnitine + ATP | intracellular | 6.2.1.- | MetaCyc_GH6V_4782_MONOMER | -
MNXR56597_i: (R)-2-hydroxy-acid:acceptor 2-oxidoreductase | pyruvate + AH2 ⇌ (R)-lactate + an oxidized electron acceptor | intracellular | 1.1.99.6 | MetaCyc_GH6V_747_MONOMER or MetaCyc_GH6V_1511_MONOMER | -
MNXR62000_i | pyruvate + AH2 ⇌ (S)-lactate + an oxidized electron acceptor | intracellular | - | - | -
MNXR62003_i | AH2 + 3'-ketolactose ⇌ an oxidized electron acceptor + alpha-lactose | intracellular | 1.1.99.13 | MetaCyc_GH6V_4430_MONOMER | -
MNXR62038_i | chloroacetaldehyde + AH2 ⇌ 2-chloroethanol + an oxidized electron acceptor | intracellular | 1.1.99.- | - | -
MNXR63914_i | alpha-lactose ⇌ beta-(1->6)-galactobiose | intracellular | 3.2.1.- | MetaCyc_GH6V_4388_MONOMER | -
MNXR62005_i | 3'-phospho-L-histidine + alpha-lactose ⇌ lactose 6-phosphate + a [protein]-L-histidine | intracellular | 2.7.1.69 | MetaCyc_GH6V_653_MONOMER or MetaCyc_GH6V_2639_MONOMER | -
MNXR61950_i | H2O + a [protein]-L-histidine + D-fructofuranose 1-phosphate(2-) ⇌ keto-D-fructose + 3'-phospho-L-histidine | intracellular | 2.7.1.69 | MetaCyc_GH6V_653_MONOMER or MetaCyc_GH6V_2639_MONOMER | -
MNXR37417_i | H(+) + ADP + beta-D-fructofuranose 6-phosphate(2-) ⇌ keto-D-fructose + ATP | intracellular | 2.7.1.4 | MetaCyc_GH6V_1590_MONOMER | -
MNXR61610_i | sucrose + 3'-phospho-L-histidine ⇌ a [protein]-L-histidine + sugar phosphate | intracellular | 2.7.1.69 | MetaCyc_GH6V_653_MONOMER or MetaCyc_GH6V_2639_MONOMER | -
MNXR61613_i | pyruvate + 3'-phospho-L-histidine ⇌ a [protein]-L-histidine + phosphoenolpyruvate | intracellular | 2.7.3.9 | MetaCyc_GH6V_2638_MONOMER or MetaCyc_GH6V_3692_MONOMER | -
MNXR19579_i | H(+) + a protein N-phospho-L-histidine + ADP ⇌ ATP + a [protein]-L-histidine | intracellular | 2.7.13.3 | MetaCyc_GH6V_1135_MONOMER or MetaCyc_GH6V_1342_MONOMER or MetaCyc_GH6V_1421_MONOMER or MetaCyc_GH6V_1428_MONOMER or MetaCyc_GH6V_1837_MONOMER or MetaCyc_GH6V_2550_MONOMER or MetaCyc_GH6V_2635_MONOMER or MetaCyc_GH6V_2885_MONOMER or MetaCyc_GH6V_2915_MONOMER or MetaCyc_GH6V_2950_MONOMER or MetaCyc_GH6V_3607_MONOMER or MetaCyc_GH6V_3974_MONOMER or MetaCyc_GH6V_4859_MONOMER | -
MNXR61892_i | H2O + alpha-lactose ⇌ beta-D-glucose + beta-D-galactose | intracellular | 3.2.1.108, 3.2.1.23 | MetaCyc_GH6V_4388_MONOMER or MetaCyc_GH6V_4464_MONOMER | -
MNXR19760_i | H2O + glycogen ⇌ beta-D-glucose + glycogen | intracellular | 3.2.1.3 | MetaCyc_GH6V_2625_MONOMER | -
MNXR23576_i | H2O + a debranched limit dextrin ⇌ beta-D-glucose | intracellular | 3.2.1.3 | MetaCyc_GH6V_2625_MONOMER | -
MNXR63104_i | H2O + neolinustatin ⇌ beta-D-glucose + lotaustralin | intracellular | 3.2.1.21 | MetaCyc_GH6V_1584_MONOMER | -
MNXR49061_i | beta-D-glucose + a non glucosylated glucose acceptor ⇌ beta-D-glucoside + H2O | intracellular | 3.2.1.21 | MetaCyc_GH6V_1584_MONOMER | -
MNXR10073_i: cellobiose glucohydrolase | 2 beta-D-glucose ⇌ beta-cellobiose + H2O | intracellular | 3.2.1.108, 3.2.1.21, 3.2.1.74 | MetaCyc_GH6V_1584_MONOMER | -
MNXR37050_i | beta-D-glucose + alpha-D-glucose 1-phosphate(2-) ⇌ beta-cellobiose + phosphate | intracellular | 2.4.1.20 | MetaCyc_GH6V_4170_MONOMER | -
MNXR36908_i | H2O + cellodextrin ⇌ beta-cellobiose | intracellular | 3.2.1.176, 3.2.1.91 | - | -
MNXR62577_i | H2O + maltotetraose ⇌ 2 beta-cellobiose | intracellular | 3.2.1.-, 3.2.1.91 | - | -
MNXR63103_i | H2O + linustatin ⇌ beta-D-glucose + linamarin | intracellular | 3.2.1.21 | MetaCyc_GH6V_1584_MONOMER | -
MNXR23025_i | H2O + cis-beta-D-glucosyl-2-hydroxycinnamate ⇌ beta-D-glucose + cis-2-coumarate | intracellular | 3.2.1.21 | MetaCyc_GH6V_1584_MONOMER | -
MNXR63102_i | H2O + (R)-4-hydroxymandelonitrile beta-D-glucoside ⇌ beta-D-glucose + hydrogen cyanide + 4-hydroxybenzaldehyde | intracellular | 3.2.1.21 | MetaCyc_GH6V_1584_MONOMER | -
MNXR39730_i | beta-D-glucose + alpha-maltotetraose ⇌ alpha-maltotriose + beta-maltose | intracellular | 2.4.1.25 | MetaCyc_GH6V_1262_MONOMER | -
MNXR39720_i | H2O + alpha-maltotriose ⇌ beta-maltose + alpha-D-glucose | intracellular | 3.2.1.20 | MetaCyc_GH6V_2404_MONOMER or MetaCyc_GH6V_2620_MONOMER or MetaCyc_GH6V_2615_MONOMER | -
MNXR61672_i | starch + H2O ⇌ glucose + beta-maltose | intracellular | 3.2.1.1 | MetaCyc_GH6V_2618_MONOMER or MetaCyc_GH6V_2619_MONOMER | -
MNXR62565_i | starch + H2O ⇌ D-glucopyranose + linear maltodextrin + beta-maltose | intracellular | 3.2.1.- | MetaCyc_GH6V_2618_MONOMER or MetaCyc_GH6V_2619_MONOMER | -
MNXR61690_i | alpha,alpha-trehalose + linear maltodextrin ⇌ a maltooligosyl-trehalose | intracellular | 3.2.1.141 | MetaCyc_GH6V_2618_MONOMER or MetaCyc_GH6V_2619_MONOMER | -
MNXR61837_i | linear maltodextrin ⇌ a maltooligosyl-trehalose | intracellular | 5.4.99.15 | MetaCyc_GH6V_2618_MONOMER | -
MNXR59286_i: 1,4-alpha-D-Glucan:orthophosphate alpha-D-glucosyltransferase | linear maltodextrin + phosphate ⇌ linear maltodextrin + alpha-D-glucose 1-phosphate(2-) | intracellular | 2.4.1.1 | MetaCyc_GH6V_1266_MONOMER | -
MNXR62566_i | linear maltodextrin + alpha-D-glucose ⇌ linear maltodextrin + beta-maltose | intracellular | 2.4.1.25 | MetaCyc_GH6V_1262_MONOMER | -
MNXR63227_i | H2O + glycogen ⇌ linear maltodextrin | intracellular | 3.2.1.68 | MetaCyc_GH6V_1265_MONOMER | -
MNXR37313_i | beta-D-glucose 1-phosphate(2-) ⇌ alpha-D-glucose 1-phosphate(2-) | intracellular | - | - | -
MNXR37629_i | a long-linear glucan + phosphate ⇌ a long-linear glucan + alpha-D-glucose 1-phosphate(2-) | intracellular | 2.4.1.1 | MetaCyc_GH6V_1266_MONOMER | -
MNXR22480_i | H2O + a long-linear glucan ⇌ a short glucan | intracellular | 3.2.1.1 | MetaCyc_GH6V_2618_MONOMER or MetaCyc_GH6V_2619_MONOMER | -
MNXR22483_i | a long-linear glucan + alpha-D-glucose ⇌ a short glucan | intracellular | 2.4.1.25 | MetaCyc_GH6V_1262_MONOMER | -
MNXR37145_i | alpha-maltotetraose + alpha-D-glucose 1-phosphate(2-) ⇌ glycogen + phosphate | intracellular | 2.4.1.1 | MetaCyc_GH6V_1266_MONOMER | -
MNXR61973_i | limit dextrin + alpha-D-glucose 1-phosphate(2-) ⇌ glycogen + phosphate | intracellular | 2.4.1.1 | MetaCyc_GH6V_1266_MONOMER | -
MNXR22897_i | glycogen ⇌ a glucosylated glycogenin | intracellular | 2.4.1.18 | MetaCyc_GH6V_1264_MONOMER | -
MNXR61970_i | alpha-D-glucose ⇌ glycogen | intracellular | 2.4.1.18 | MetaCyc_GH6V_1264_MONOMER | -
MNXR37839_i | alpha-D-glucose 1-phosphate(2-) ⇌ a debranched limit dextrin + phosphate | intracellular | 2.4.1.1 | MetaCyc_GH6V_1266_MONOMER | -
MNXR63884_i | H2O + limit dextrin ⇌ alpha-maltotetraose + a debranched limit dextrin | intracellular | 3.2.1.33 | MetaCyc_GH6V_1265_MONOMER | -
MNXR19762_i | beta-D-glucose + a debranched limit dextrin ⇌ a limit dextrin with short branches + H2O | intracellular | 3.2.1.33 | - | -
MNXR63669_i | limit dextrin ⇌ a limit dextrin with short branches | intracellular | 2.4.1.25 | MetaCyc_GH6V_1262_MONOMER | -
MNXR39737_i | alpha-maltotriose + alpha-D-glucose 1-phosphate(2-) ⇌ alpha-maltotetraose + phosphate | intracellular | 2.4.1.1 | MetaCyc_GH6V_1266_MONOMER | -
MNXR37560_i | a linear malto-oligosaccharide + phosphate ⇌ a linear malto-oligosaccharide + alpha-D-glucose 1-phosphate(2-) | intracellular | 2.4.1.1 | MetaCyc_GH6V_1266_MONOMER | -
MNXR63885_i | phosphate + alpha-D-glucose ⇌ alpha-D-glucose 1-phosphate(2-) + alpha-D-glucose | intracellular | 2.4.1.1 | MetaCyc_GH6V_1266_MONOMER | -
MNXR62020_i | H2O + alpha-D-glucose ⇌ alpha-D-glucose + alpha-D-glucose | intracellular | 3.2.1.20 | MetaCyc_GH6V_2404_MONOMER or MetaCyc_GH6V_2620_MONOMER or MetaCyc_GH6V_2615_MONOMER | -
MNXR14493_i | H2O + alpha-maltose ⇌ 2 alpha-D-glucose | intracellular | 3.2.1.107, 3.2.1.20, 3.2.1.22, 3.2.1.48, 3.2.1.84 | MetaCyc_GH6V_2404_MONOMER or MetaCyc_GH6V_2620_MONOMER or MetaCyc_GH6V_2615_MONOMER | -
MNXR61734_i | H2O + alpha-D-glucose ⇌ alpha-maltohexaose + alpha-D-glucose | intracellular | 3.2.1.1, 3.2.1.98 | MetaCyc_GH6V_2618_MONOMER or MetaCyc_GH6V_2619_MONOMER | -
MNXR61869_i | H2O + alpha-D-glucose ⇌ alpha-maltopentaose + alpha-D-glucose | intracellular | 3.2.1.1 | MetaCyc_GH6V_2618_MONOMER or MetaCyc_GH6V_2619_MONOMER | -
MNXR61972_i | ADP + alpha-D-glucose ⇌ ADP-D-glucose + alpha-D-glucose | intracellular | 2.4.1.21 | MetaCyc_GH6V_1268_MONOMER | -
MNXR63373_i | alpha-D-glucose ⇌ starch | intracellular | 2.4.1.18 | MetaCyc_GH6V_1264_MONOMER | -
MNXR22478_i | starch + H2O ⇌ a large-branched glucan | intracellular | 3.2.1.1 | MetaCyc_GH6V_2618_MONOMER or MetaCyc_GH6V_2619_MONOMER | -
MNXR37051_i | cellodextrin + phosphate ⇌ a 1,4-β-D-glucan + alpha-D-glucose 1-phosphate(2-) | intracellular | 2.4.1.49 | MetaCyc_GH6V_4275_MONOMER | -
MNXR33042_i: D-Glucose-1-phosphate phosphohydrolase | H2O + alpha-D-glucose 1-phosphate(2-) ⇌ D-glucopyranose + phosphate | intracellular | 3.1.3.10 | - | -
MNXR62592_i | alpha-maltotriose + glucan ⇌ D-glucopyranose + glucan | intracellular | 2.4.1.25 | MetaCyc_GH6V_1262_MONOMER | -
MNXR19767_i | H2O + a 1,3-β-D-glucan ⇌ beta-D-glucose + a 1,3-β-D-glucan | intracellular | 3.2.1.39 | MetaCyc_GH6V_1588_MONOMER | -